Vitamin B2 metabolism in Acidaminococcus fermentans DSM 20731
Subsystem of AGORA 1.03 Acidaminococcus fermentans DSM 20731, a genome-scale metabolic model of Acidaminococcus fermentans DSM 20731. It holds 14 reactions and 13 genes.

- D-ribulose 5-phosphate(2-) → 3,4-dihydroxy-2-butanone 4-phosphate + Formate + H+ in the cytosol. 3,4-Dihydroxy-2-butanone-4-phosphate synthase (EC 4.1.99.12), encoded by 591001.3.peg.376.
- 4-(1-D-Ribitylamino)-5-aminouracil + 3,4-dihydroxy-2-butanone 4-phosphate → 6,7-Dimethyl-8-(1-D-ribityl)lumazine + 2 H2O + phosphate in the cytosol. riboflavin synthase (EC 2.5.1.78, 2.5.1.9), encoded by 591001.3.peg.377.
- 2 6,7-Dimethyl-8-(1-D-ribityl)lumazine → 4-(1-D-Ribitylamino)-5-aminouracil + Riboflavin in the cytosol. riboflavin synthase (EC 2.5.1.9), encoded by 591001.3.peg.375.
- H+ + NADH + Riboflavin → NAD+ + Reduced riboflavin in the cytosol. flavin reductase (NAD) (EC 1.5.1.36, 1.5.1.41), encoded by g.2555.peg.236.
- ATP + Riboflavin → ADP + FMN + H+ in the cytosol. Riboflavin Kinase (EC 2.7.1.26), encoded by 591001.3.peg.1329.
- ATP + FMN + H+ → FAD + Diphosphate in the cytosol. FMN Adenylyltransferase (EC 2.7.7.2), encoded by 591001.3.peg.1329.
- FAD + H+ + NADH → FADH2 + NAD+ in the cytosol. FAD reductase (EC 1.5.1.36, 1.5.1.37, 1.5.1.45), encoded by g.2555.peg.309.
- GTP + 3 H2O → 2,5-Diamino-6-hydroxy-4-(5-phosphoribosylamino)-pyrimidine + Formate + 2 H+ + Diphosphate in the cytosol. GTP cyclohydrolase II, encoded by g.2555.peg.1227.
- 2,5-Diamino-6-hydroxy-4-(5-phosphoribosylamino)-pyrimidine + H2O + H+ → 5-Amino-6-(5-phosphoribosylamino)uracil + Ammonium in the cytosol. diaminohydroxyphosphoribosylaminopyrimidine deaminase, encoded by (g.2555.peg.1721 or g.2555.peg.1997) and g.2555.peg.1997.
- 5-Amino-6-(5-phosphoribosylamino)uracil + H+ + NADPH → 5-Amino-6-(5-phosphoribitylamino)uracil + NADP+ in the cytosol. 5-amino-6-(5-phosphoribosylamino)uracil reductase (EC 1.1.1.193), encoded by 591001.3.peg.374.
- GTP + 3 H2O → 2,5-Diamino-6-(ribosylamino)-4-(3H)-pyrimidinone 5-phosphate + Formate + 2 H+ + Diphosphate in the cytosol. GTP cyclohydrolase II (25drapp) (EC 3.5.4.25), encoded by 591001.3.peg.376.
- 2,5-Diamino-6-(ribosylamino)-4-(3H)-pyrimidinone 5-phosphate + H2O + H+ → 5-Amino-6-(5-phosphoribosylamino)uracil + Ammonium in the cytosol. diaminohydroxyphosphoribosylaminopryrimidine deaminase (25drapp) (EC 3.5.4.26), encoded by 591001.3.peg.374.
- ATP + GTP → AMP + Guanosine 3-diphosphate 5-triphosphate + H+ in the cytosol. GTP diphosphokinase (EC 2.7.6.5), encoded by g.2555.peg.957 or g.2555.peg.2071.
- H2O + NMN → phosphate + N-Ribosylnicotinamide in the cytosol. 5-Nucleotidase (dTMP) (EC 3.1.3.35, 3.1.3.5, 3.1.3.89), encoded by g.2555.peg.1693.